AGORA 1.03 Tropheryma whipplei str. Twist: Fructose and mannose metabolism
Organism: Tropheryma whipplei str. Twist
6 reactions and 6 genes.

1. Mannose-1-Phosphate Guanylyltransferase (GDP) (MAN1PT2), EC 2.7.7.22
   GDP + proton + D-Mannose 1-phosphate -> GDP-alpha-D-mannose(2-) + hydrogenphosphate  (cytosol)
   Genes: g.338.peg.250 or g.338.peg.250

2. Phosphomannomutase (PMANM), EC 5.4.2.8
   D-Mannose 1-phosphate <-> D-Mannose 6-phosphate  (cytosol)
   Genes: g.338.peg.55 or g.338.peg.846

3. Mannose-6-Phosphate Isomerase (MAN6PI), EC 5.3.1.8
   D-Mannose 6-phosphate <-> D-Fructose 6-phosphate  (cytosol)
   Genes: g.338.peg.948

4. xylose isomerase (XYLI2), EC 5.3.1.5
   D-glucose <-> D-Fructose  (cytosol)
   Genes: g.338.peg.624

5. Hexokinase (D-Fructose:ATP) (HEX7), EC 2.7.1.1, 2.7.1.4
   ATP + D-Fructose -> ADP + D-Fructose 6-phosphate + proton  (cytosol)

6. Ketohexokinase (KHK), EC 2.7.1.3
   ATP + D-Fructose -> ADP + D-Fructose 1-phosphate + proton  (cytosol)
   Genes: g.338.peg.271

Genes: g.338.peg.271, g.338.peg.250, g.338.peg.948, g.338.peg.55, g.338.peg.846, g.338.peg.624